One subsystem of Genome-scale model of Yarrowia lipolytica (Halion1/dFBA-Y.lipo), a genome-scale metabolic model of Yarrowia lipolytica CLIB122: 3 reactions and 5 genes.

reaction | equation | compartment | EC | gene rule | PMID
hydrogen peroxide reductase (thioredoxin) | hydrogen peroxide_H2O2 + TRX1_C6H9NO2S2R2 => 2 H2O_H2O + TRX1-disulphide | cytoplasm | - | YALI0B15125g and YALI0F01496g | -
hydrogen peroxide reductase (thioredoxin) | hydrogen peroxide_H2O2 + TRX1_C6H9NO2S2R2 => 2 H2O_H2O + TRX1-disulphide | mitochondrion | - | (YALI0F08195g and YALI0F01496g) or (YALI0E23540g) | -
hydrogen peroxide reductase (thioredoxin) | hydrogen peroxide_H2O2 + TRX1_C6H9NO2S2R2 => 2 H2O_H2O + TRX1-disulphide | peroxisome | - | YALI0E25091g and YALI0F01496g | -

Genes: YALI0B15125g, YALI0F01496g, YALI0F08195g, YALI0E23540g, YALI0E25091g

Subsystem: Thioredoxin